The Consensus Genome-Scale Metabolic Model of Yeast (hongzhonglu/digital_cell_course): Transport [c, vm]
Organism: Saccharomyces cerevisiae S288C
13 reactions.

1. H2O transport, cytoplasm-vacuolar membrane
   H2O [cytoplasm] ⇌ H2O [vacuolar membrane]

2. H+ transport, cytoplasm-vacuolar membrane
   H+ [cytoplasm] ⇌ H+ [vacuolar membrane]

3. ATP transport, cytoplasm-vacuolar membrane
   ATP [cytoplasm] ⇌ ATP [vacuolar membrane]

4. ADP transport, cytoplasm-vacuolar membrane
   ADP [cytoplasm] ⇌ ADP [vacuolar membrane]

5. carbon dioxide transport, cytoplasm-vacuolar membrane
   carbon dioxide [cytoplasm] ⇌ carbon dioxide [vacuolar membrane]

6. 1-phosphatidyl-1D-myo-inositol 3,5-bisphosphate (1-16:0, 2-16:1) transport, vacuolar membrane-cytoplasm
   1-phosphatidyl-1D-myo-inositol 3,5-bisphosphate (1-16:0, 2-16:1) [vacuolar membrane] ⇌ 1-phosphatidyl-1D-myo-inositol 3,5-bisphosphate (1-16:0, 2-16:1) [cytoplasm]

7. 1-phosphatidyl-1D-myo-inositol 3,5-bisphosphate (1-16:1, 2-16:1) transport, vacuolar membrane-cytoplasm
   1-phosphatidyl-1D-myo-inositol 3,5-bisphosphate (1-16:1, 2-16:1) [vacuolar membrane] ⇌ 1-phosphatidyl-1D-myo-inositol 3,5-bisphosphate (1-16:1, 2-16:1) [cytoplasm]

8. 1-phosphatidyl-1D-myo-inositol 3,5-bisphosphate (1-18:0, 2-16:1) transport, vacuolar membrane-cytoplasm
   1-phosphatidyl-1D-myo-inositol 3,5-bisphosphate (1-18:0, 2-16:1) [vacuolar membrane] ⇌ 1-phosphatidyl-1D-myo-inositol 3,5-bisphosphate (1-18:0, 2-16:1) [cytoplasm]

9. 1-phosphatidyl-1D-myo-inositol 3,5-bisphosphate (1-18:1, 2-16:1) transport, vacuolar membrane-cytoplasm
   1-phosphatidyl-1D-myo-inositol 3,5-bisphosphate (1-18:1, 2-16:1) [vacuolar membrane] ⇌ 1-phosphatidyl-1D-myo-inositol 3,5-bisphosphate (1-18:1, 2-16:1) [cytoplasm]

10. 1-phosphatidyl-1D-myo-inositol 3,5-bisphosphate (1-16:0, 2-18:1) transport, vacuolar membrane-cytoplasm
   1-phosphatidyl-1D-myo-inositol 3,5-bisphosphate (1-16:0, 2-18:1) [vacuolar membrane] ⇌ 1-phosphatidyl-1D-myo-inositol 3,5-bisphosphate (1-16:0, 2-18:1) [cytoplasm]

11. 1-phosphatidyl-1D-myo-inositol 3,5-bisphosphate (1-16:1, 2-18:1) transport, vacuolar membrane-cytoplasm
   1-phosphatidyl-1D-myo-inositol 3,5-bisphosphate (1-16:1, 2-18:1) [vacuolar membrane] ⇌ 1-phosphatidyl-1D-myo-inositol 3,5-bisphosphate (1-16:1, 2-18:1) [cytoplasm]

12. 1-phosphatidyl-1D-myo-inositol 3,5-bisphosphate (1-18:0, 2-18:1) transport, vacuolar membrane-cytoplasm
   1-phosphatidyl-1D-myo-inositol 3,5-bisphosphate (1-18:0, 2-18:1) [vacuolar membrane] ⇌ 1-phosphatidyl-1D-myo-inositol 3,5-bisphosphate (1-18:0, 2-18:1) [cytoplasm]

13. 1-phosphatidyl-1D-myo-inositol 3,5-bisphosphate (1-18:1, 2-18:1) transport, vacuolar membrane-cytoplasm
   1-phosphatidyl-1D-myo-inositol 3,5-bisphosphate (1-18:1, 2-18:1) [vacuolar membrane] ⇌ 1-phosphatidyl-1D-myo-inositol 3,5-bisphosphate (1-18:1, 2-18:1) [cytoplasm]